AGORA2 Lactobacillus ruminis DSM 20403 NBRC 102161: Alanine and aspartate metabolism
Organism: Lactobacillus ruminis DSM 20403 NBRC 102161
8 reactions and 11 genes.
Reactions are grouped by the subsystem they have in other AGORA2 strains.

- L-alanine <=> D-alanine in the cytoplasm. Alanine Racemase (EC 5.1.1.1), encoded by LRU01S_RS07030.
- 2 D-alanine + ATP => ADP + D-Alanyl-D-alanine + H+ + phosphate in the cytoplasm. D-alanine--D-alanine ligase (EC 6.3.2.4), no gene assigned.
- N(omega)-(L-Arginino)succinate <=> L-arginine + Fumarate in the cytoplasm. Argininosuccinate Lyase (EC 4.3.2.1), encoded by LRU01S_RS05535.
- L-aspartate + ATP + L-citrulline => AMP + N(omega)-(L-Arginino)succinate + H+ + Diphosphate in the cytoplasm. Argininosuccinate Synthase (EC 6.3.4.5), encoded by LRU01S_RS05530.
- L-aspartate + ATP + L-glutamine + H2O => AMP + L-asparagine + L-glutamate + H+ + Diphosphate in the cytoplasm. Asparagine Synthase (Glutamine-Hydrolysing) (EC 6.3.5.4), encoded by LRU01S_RS02650 or LRU01S_RS08470.
- L-asparagine + H2O => L-aspartate + Ammonium in the cytoplasm. L-Asparagine Amidohydrolase / Cyanoamino Acid Metabolism / Nitrogen Metabolism Ec:3.5.1.1 Ec:3.5.1.38, encoded by LRU01S_RS07275.
- L-aspartate => Fumarate + Ammonium in the cytoplasm. L-aspartase (EC 4.3.1.1), encoded by LRU01S_RS01925.
- 2-Oxoglutarate + L-aspartate <=> L-glutamate + Oxaloacetate in the cytoplasm. Aspartate Transaminase (EC 2.6.1.1), encoded by LRU01S_RS01345 or LRU01S_RS04080 or LRU01S_RS01480 or LRU01S_RS04870.

Genes: LRU01S_RS07030, LRU01S_RS05535, LRU01S_RS05530, LRU01S_RS02650, LRU01S_RS08470, LRU01S_RS01925, LRU01S_RS01345, LRU01S_RS04080, LRU01S_RS01480, LRU01S_RS04870, LRU01S_RS07275